One subsystem of Seed224308_1_SEED_model: B. subtilis (wbryant/incognito), a genome-scale metabolic model of an organism or community that the file does not name: 39 reactions and 16 genes.
The model file names no subsystems; reactions are grouped by the subsystem or pathway that their identifiers have in BiGG, VMH, KEGG or MetaCyc, so a group may be only a fragment of its pathway.

1. (3R)-3-Hydroxypalmitoyl-[acyl-carrier-protein]:NADP+ oxidoreductase, EC 2.3.1.86
   R-3-hydroxypalmitoyl-acyl-carrierprotein- + NADP <-> 3-oxohexadecanoyl-acp + H+ + NADPH  (cytosol)
   Genes: Bsu1592 or Bsu2938 or Bsu3287

2. (3R)-3-Hydroxybutanoyl-[acyl-carrier-protein] hydro-lyase, EC 2.3.1.86
   D-3-Hydroxydodecanoyl-[acp] <-> H2O + (2E)-Dodecenoyl-[acp]  (cytosol)
   Genes: Bsu3635

3. Dodecanoyl-[acyl-carrier protein]: malonyl-CoA, EC 1.3.1.10
   H+ + (2E)-Dodecenoyl-[acp] + NADPH -> NADP + Dodecanoyl-ACP  (cytosol)
   Genes: Bsu0864

4. dodecanoyl-[acyl-carrier-protein]:malonyl-[acyl-carrier-protein], EC 2.3.1.86
   H+ + Malonyl-acyl-carrierprotein- + Dodecanoyl-ACP -> ACP + CO2 + 3-oxotetradecanoyl-acp  (cytosol)
   Genes: Bsu1134 and Bsu1135

5. (3R)-3-Hydroxytetradecanoyl-[acyl-carrier-protein]:NADP+, EC 2.3.1.86
   HMA + NADP <-> H+ + 3-oxotetradecanoyl-acp + NADPH  (cytosol)
   Genes: Bsu1592 or Bsu2938 or Bsu3287

6. malonyl-ACP:[acyl-carrier-protein] transferase, EC 2.3.1.39
   ACP + Malonyl-CoA <-> Malonyl-acyl-carrierprotein- + CoA  (cytosol)
   Genes: Bsu1591 or Bsu1712

7. Octanoyl-[acyl-carrier protein]:malonyl-[acyl-carrier-protein], EC 2.3.1.86
   H+ + Malonyl-acyl-carrierprotein- + Octanoyl-ACP -> ACP + CO2 + 3-oxodecanoyl-acp  (cytosol)
   Genes: Bsu1134 and Bsu1135

8. (3R)-3-Hydroxydecanoyl-[acyl-carrier-protein]:NADP+ oxidoreductase, EC 2.3.1.86
   (R)-3-Hydroxydecanoyl-[acyl-carrier protein] + NADP <-> H+ + 3-oxodecanoyl-acp + NADPH  (cytosol)
   Genes: Bsu1592 or Bsu2938 or Bsu3287

9. hexadecanoyl-ACP:[acyl-carrier-protein] transferase, EC 2.3.1.2
   hexadecanoyl-acp + CoA <-> Palmitoyl-CoA + ACP  (cytosol)
   Genes: Bsu1591 or Bsu1712

10. acetyl-CoA:[acyl-carrier-protein] S-acetyltransferase, EC 2.3.1.86
   ACP + Acetyl-CoA <-> CoA + Acetyl-ACP  (cytosol)
   Genes: Bsu1134 and Bsu1135

11. Acyl-[acyl-carrier-protein]:malonyl-[acyl-carrier-protein], EC 2.3.1.86
   H+ + Malonyl-acyl-carrierprotein- + Acetyl-ACP -> ACP + CO2 + Acetoacetyl-ACP  (cytosol)
   Genes: Bsu1134 and Bsu1135

12. (3R)-3-Hydroxybutanoyl-[acyl-carrier protein]:NADP+ oxidoreductase, EC 2.3.1.86
   NADP + (R)-3-Hydroxybutanoyl-[acyl-carrier protein] <-> H+ + Acetoacetyl-ACP + NADPH  (cytosol)
   Genes: Bsu1592 or Bsu2938 or Bsu3287

13. hexanoyl-[acyl-carrier protein]:malonyl-[acyl-carrier-protein], EC 2.3.1.86
   H+ + Hexanoyl-ACP + Malonyl-acyl-carrierprotein- -> ACP + CO2 + 3-oxooctanoyl-acp  (cytosol)
   Genes: Bsu1134 and Bsu1135

14. (3R)-3-Hydroxyoctanoyl-[acyl-carrier-protein]:NADP+ oxidoreductase, EC 2.3.1.86
   (R)-3-Hydroxyoctanoyl-[acyl-carrier protein] + NADP <-> H+ + 3-oxooctanoyl-acp + NADPH  (cytosol)
   Genes: Bsu1592 or Bsu2938 or Bsu3287

15. Tetradecanoyl-[acyl-carrier protein]:malonyl-[acyl-carrier-protein], EC 2.3.1.86
   H+ + Malonyl-acyl-carrierprotein- + Myristoyl-ACP -> ACP + 3-oxohexadecanoyl-acp + CO2  (cytosol)
   Genes: Bsu1134 and Bsu1135

16. butyryl-[acyl-carrier protein]:malonyl-[acyl-carrier-protein], EC 2.3.1.86
   Butyryl-ACP + H+ + Malonyl-acyl-carrierprotein- -> ACP + CO2 + 3-Oxohexanoyl-[acp]  (cytosol)
   Genes: Bsu1134 and Bsu1135

17. (3R)-3-Hydroxyhexanoyl-[acyl-carrier-protein]:NADP+ oxidoreductase, EC 2.3.1.86
   NADP + D-3-Hydroxyhexanoyl-[acp] <-> H+ + 3-Oxohexanoyl-[acp] + NADPH  (cytosol)
   Genes: Bsu1592 or Bsu2938 or Bsu3287

18. Decanoyl-[acyl-carrier protein]:malonyl-[acyl-carrier-protein], EC 2.3.1.86
   Decanoyl-ACP + H+ + Malonyl-acyl-carrierprotein- -> 3-oxododecanoyl-acp + ACP + CO2  (cytosol)
   Genes: Bsu1134 and Bsu1135

19. (3R)-3-Hydroxydodecanoyl-[acyl-carrier-protein]:NADP+ oxidoreductase, EC 2.3.1.86
   NADP + D-3-Hydroxydodecanoyl-[acp] <-> 3-oxododecanoyl-acp + H+ + NADPH  (cytosol)
   Genes: Bsu1592 or Bsu2938 or Bsu3287

20. Dodecanoyl-[acyl-carrier protein]:malonyl-CoA, EC 1.3.1.9
   H+ + (2E)-Dodecenoyl-[acp] + NADH -> Dodecanoyl-ACP + NAD  (cytosol)
   Genes: Bsu1173

21. (3R)-3-Hydroxybutanoyl-[acyl-carrier-protein] hydro-lyase, EC 4.2.1.58
   (R)-3-Hydroxybutanoyl-[acyl-carrier protein] <-> H2O + But-2-enoyl-[acyl-carrier protein]  (cytosol)
   Genes: Bsu3635

22. Butyryl-[acyl-carrier protein]:malonyl-CoA, EC 1.3.1.10
   H+ + But-2-enoyl-[acyl-carrier protein] + NADPH -> Butyryl-ACP + NADP  (cytosol)
   Genes: Bsu0864

23. Butyryl-[acyl-carrier protein]:malonyl-CoA, EC 1.3.1.9
   H+ + NADH + But-2-enoyl-[acyl-carrier protein] -> Butyryl-ACP + NAD  (cytosol)
   Genes: Bsu1173

24. (3R)-3-Hydroxypalmitoyl-[acyl-carrier-protein] hydro-lyase, EC 2.3.1.86
   R-3-hydroxypalmitoyl-acyl-carrierprotein- <-> H2O + (2E)-Hexadecenoyl-[acp]  (cytosol)
   Genes: Bsu3635

25. Hexadecanoyl-[acyl-carrier protein:malonyl-CoA, EC 1.3.1.10
   H+ + (2E)-Hexadecenoyl-[acp] + NADPH -> NADP + hexadecanoyl-acp  (cytosol)
   Genes: Bsu0864

26. Hexadecanoyl-[acyl-carrier protein]:malonyl-CoA, EC 1.3.1.9
   H+ + NADH + (2E)-Hexadecenoyl-[acp] -> hexadecanoyl-acp + NAD  (cytosol)
   Genes: Bsu1173

27. Palmitate:CoA ligase (AMP-forming), EC 6.2.1.3
   H+ + ATP + Palmitate + CoA -> Palmitoyl-CoA + AMP + PPi  (cytosol)
   Genes: Bsu1027 or Bsu1036 or Bsu1717 or Bsu1825 or Bsu2852 or Bsu0417

28. (3R)-3-Hydroxybutanoyl-[acyl-carrier-protein] hydro-lyase, EC 2.3.1.86
   (R)-3-Hydroxyoctanoyl-[acyl-carrier protein] <-> (2E)-Octenoyl-[acp] + H2O  (cytosol)
   Genes: Bsu3635

29. Octanoyl-[acyl-carrier protein]:malonyl-CoA, EC 1.3.1.9
   (2E)-Octenoyl-[acp] + H+ + NADH -> Octanoyl-ACP + NAD  (cytosol)
   Genes: Bsu1173

30. Octanoyl-[acyl-carrier protein]:malonyl-CoA, EC 1.3.1.10
   (2E)-Octenoyl-[acp] + H+ + NADPH -> NADP + Octanoyl-ACP  (cytosol)
   Genes: Bsu0864

31. (3R)-3-Hydroxypalmitoyl-[acyl-carrier-protein] hydro-lyase, EC 2.3.1.86
   HMA <-> (2E)-Tetradecenoyl-[acp] + H2O  (cytosol)
   Genes: Bsu3635

32. Tetradecanoyl-[acyl-carrier protein]:malonyl-CoA, EC 1.3.1.10
   H+ + (2E)-Tetradecenoyl-[acp] + NADPH -> NADP + Myristoyl-ACP  (cytosol)
   Genes: Bsu0864

33. Tetradecanoyl-[acyl-carrier protein]:malonyl-CoA, EC 1.3.1.9
   H+ + (2E)-Tetradecenoyl-[acp] + NADH -> NAD + Myristoyl-ACP  (cytosol)
   Genes: Bsu1173

34. (3R)-3-Hydroxybutanoyl-[acyl-carrier-protein] hydro-lyase, EC 2.3.1.86
   D-3-Hydroxyhexanoyl-[acp] <-> H2O + (2E)-Hexenoyl-[acp]  (cytosol)
   Genes: Bsu3635

35. Hexanoyl-[acyl-carrier protein]:malonyl-CoA, EC 1.3.1.9
   H+ + NADH + (2E)-Hexenoyl-[acp] -> Hexanoyl-ACP + NAD  (cytosol)
   Genes: Bsu1173

36. Hexanoyl-[acyl-carrier protein]:oxoacyl- and enoyl-reducing and, EC 1.3.1.10
   H+ + (2E)-Hexenoyl-[acp] + NADPH -> NADP + Hexanoyl-ACP  (cytosol)
   Genes: Bsu0864

37. (3R)-3-Hydroxybutanoyl-[acyl-carrier-protein] hydro-lyase, EC 2.3.1.86
   (R)-3-Hydroxydecanoyl-[acyl-carrier protein] <-> (2E)-Decenoyl-[acp] + H2O  (cytosol)
   Genes: Bsu3635

38. Decanoyl-[acyl-carrier protein]:malonyl-CoA, EC 1.3.1.9
   (2E)-Decenoyl-[acp] + H+ + NADH -> Decanoyl-ACP + NAD  (cytosol)
   Genes: Bsu1173

39. Decanoyl-[acyl-carrier protein]:malonyl-CoA, EC 1.3.1.10
   (2E)-Decenoyl-[acp] + H+ + NADPH -> Decanoyl-ACP + NADP  (cytosol)
   Genes: Bsu0864

Subsystem: Fatty acid biosynthesis